AGORA2 Klebsiella pneumoniae 361 1301: Pyrimidine synthesis
Organism: Klebsiella pneumoniae 361 1301
23 reactions and 34 genes.
Reactions are grouped by the subsystem they have in other AGORA2 strains.

- 2 ATP + L-glutamine + Water + Bicarbonate -> 2 ADP + Carbamoyl phosphate + L-glutamate + 2 proton + hydrogenphosphate in the cytoplasm. Carbamoyl-Phosphate Synthase (Glutamine-Hydrolysing) (EC 6.3.5.5), encoded by J050_RS01165 and J050_RS01160. Rhea 18636; KEGG R00575; MetaNetX MNXR96485.
- L-aspartate + Carbamoyl phosphate -> N-Carbamoyl-L-aspartate + proton + hydrogenphosphate in the cytoplasm. aspartate carbamoyltransferase (EC 2.1.3.2), encoded by WP_002886928.1 or J050_RS25275 or J050_RS25270. Rhea 20016; KEGG R01397; MetaNetX MNXR96080.
- (S)-dihydroorotate + Water <-> N-Carbamoyl-L-aspartate + proton in the cytoplasm. Dihydroorotase (EC 3.5.2.3), encoded by J050_RS02445 or WP_004152268.1 or WP_002898996.1 or J050_RS22980 or WP_004151697.1. Rhea 24299; KEGG R01993; MetaNetX MNXR97428.
- ATP + L-glutamine + Water + UTP -> ADP + CTP + L-glutamate + 2 proton + hydrogenphosphate in the cytoplasm. CTP Synthase (Glutamine) (EC 6.3.4.2), encoded by J050_RS14590 or J050_RS20615 or J050_RS15865 or WP_004144895.1. Rhea 26429; KEGG R00573; MetaNetX MNXR96945.
- (S)-dihydroorotate + Ubiquinone-8 -> Orotate + Ubiquinol-8 in the cytoplasm. dihydoorotic acid dehydrogenase (quinone8) (EC 1.3.5.2), encoded by J050_RS10380. MetaNetX MNXR68704.
- Orotate + 5-Phospho-alpha-D-ribose 1-diphosphate -> Orotidine 5-phosphate + Diphosphate in the cytoplasm. Orotidine-5-phosphate pyrophosphate phosphoribosyltransferase (EC 2.4.2.10), encoded by WP_002922600.1 or J050_RS05130 or J050_RS02165 or WP_002913213.1. MetaNetX MNXR69599.
- proton + Orotidine 5-phosphate -> Carbon dioxide + UMP in the cytoplasm. Orotidine-5-Phosphate Decarboxylase (EC 4.1.1.23), encoded by WP_004151907.1 or J050_RS03480. Rhea 11599; KEGG R00965; MetaNetX MNXR102190.
- (S)-dihydroorotate + Menaquinone 8 -> Menaquinol 8 + Orotate in the cytoplasm. dihydroorotic acid (menaquinone-8) (EC 1.3.5.2), encoded by J050_RS10380. MetaNetX MNXR26702.
- ATP + Uridine -> ADP + proton + UMP in the cytoplasm. Uridine Kinase (ATP:Uridine) (EC 2.7.1.213, 2.7.1.48), encoded by J050_RS00215 or WP_002912442.1 or WP_004197968.1 or J050_RS11120. KEGG R00964; MetaNetX MNXR105162.
- Cytidine + dCTP -> CMP + dCDP + proton in the cytoplasm. cytidine kinase (dCTP:Cytidine) (EC 2.7.1.48), encoded by J050_RS00215 or J050_RS11120 or WP_004197968.1. MetaNetX MNXR73903.
- Cytidine + dUTP -> CMP + dUDP + proton in the cytoplasm. cytidine kinase (dUTP:Cytidine) (EC 2.7.1.48), encoded by J050_RS00215 or WP_004197968.1 or J050_RS11120. MetaNetX MNXR73904.
- Cytidine + dATP -> CMP + dADP + proton in the cytoplasm. cytidine kinase (dATP:Cytidine) (EC 2.7.1.48), encoded by J050_RS00215 or J050_RS11120 or WP_004197968.1. MetaNetX MNXR59265.
- Cytidine + dGTP -> CMP + dGDP + proton in the cytoplasm. cytidine kinase (dGTP:Cytidine) (EC 2.7.1.48), encoded by J050_RS00215 or J050_RS11120 or WP_004197968.1. MetaNetX MNXR73843.
- Cytidine + dTTP -> CMP + dTDP + proton in the cytoplasm. cytidine kinase (dTTP:Cytidine) (EC 2.7.1.48), encoded by J050_RS00215 or J050_RS11120 or WP_004197968.1. MetaNetX MNXR73844.
- GTP + Uridine -> GDP + proton + UMP in the cytoplasm. uridine kinase (GTP:Uridine) (EC 2.7.1.48), encoded by J050_RS00215 or WP_002912442.1 or J050_RS11120 or WP_004197968.1. KEGG R00968; MetaNetX MNXR105163.
- ITP(3-) + Uridine -> proton + IDP(3-) + UMP in the cytoplasm. uridine kinase (ITP:Uridine) (EC 2.7.1.48), encoded by J050_RS00215 or WP_002912442.1 or J050_RS11120 or WP_004197968.1. KEGG R00970; MetaNetX MNXR105164.
- Uridine + UTP -> proton + UDP + UMP in the cytoplasm. uridine kinase (UTP:Uridine) (EC 2.7.1.48), encoded by J050_RS00215 or J050_RS11120 or WP_004197968.1. MetaNetX MNXR73712.
- dCTP + Uridine -> dCDP + proton + UMP in the cytoplasm. uridine kinase (dCTP:Uridine) (EC 2.7.1.48), encoded by J050_RS00215 or WP_004197968.1 or J050_RS11120. MetaNetX MNXR73895.
- dUTP + Uridine -> dUDP + proton + UMP in the cytoplasm. uridine kinase (dUTP:Uridine) (EC 2.7.1.48), encoded by J050_RS00215 or J050_RS11120 or WP_004197968.1. MetaNetX MNXR73896.
- dATP + Uridine -> dADP + proton + UMP in the cytoplasm. uridine kinase (dATP:Uridine) (EC 2.7.1.48), encoded by J050_RS00215 or J050_RS11120 or WP_004197968.1. MetaNetX MNXR59266.
- dGTP + Uridine -> dGDP + proton + UMP in the cytoplasm. uridine kinase (dGTP:Uridine) (EC 2.7.1.48), encoded by J050_RS00215 or J050_RS11120 or WP_004197968.1. MetaNetX MNXR73814.
- dTTP + Uridine -> dTDP + proton + UMP in the cytoplasm. uridine kinase (dTTP:Uridine) (EC 2.7.1.48), encoded by J050_RS00215 or J050_RS11120 or WP_004197968.1. MetaNetX MNXR73845.
- alpha-D-Ribose 5-phosphate + uracil <-> Water + Pseudouridine 5-phosphate in the cytoplasm. yUMP synthetase (EC 4.2.1.70), encoded by (J050_RS15895 and J050_RS02195) or (J050_RS00705 and J050_RS02395 and J050_RS22810 and J050_RS20445 and J050_RS03405 and (J050_RS01245 or J050_RS18930)). MetaNetX MNXR70083.